F3M07 (sirno/niche_expansion_data): Energy Metabolism
Organism: an organism or community that the file does not name
4 reactions and 2 genes.
The model file names no subsystems; reactions are grouped by the subsystem or pathway that their identifiers have in BiGG, VMH, KEGG or MetaCyc, so a group may be only a fragment of its pathway.

reaction | equation | compartment | EC | gene rule | PMID
Quinon:iron(III) oxidoreductase | 2 Fe3+ [extracellular space] + Ubiquinol [cytosol] → 2 Fe2+ [extracellular space] + 2 H+ [extracellular space] + Ubiquinone [cytosol] | several | - | - | -
Ferredoxin NADPH linked hydrogenase | 2 H2 + NADP+ + Ferredoxin (oxidized form 4:2) ⇌ 3 H+ + NADPH + Ferredoxin (reduced form 4:2) | cytosol | - | - | -
Periplasmic Cytochromes Intracellular cytochrome electron transfer (proton coupled, 1 H+ in) | H+ [cytosol] + Ferricytochrome c [cytosol] + Periplasmic cytochromes c type - reduced [periplasm] → H+ [periplasm] + Ferrocytochrome C [cytosol] + Periplasmic cytochromes c type oxidized [periplasm] | several | - | SEED_fig_6666666_304739_peg_1219 | -
Succinate dehydrogenase cytochrome b | FADH2 + Ubiquinone → FAD + Ubiquinol | cytosol | - | SEED_fig_6666666_304739_peg_1745 | -

Genes: SEED_fig_6666666_304739_peg_1219, SEED_fig_6666666_304739_peg_1745